One subsystem of AGORA2 Bacillus subtilis str 168, a genome-scale metabolic model of Bacillus subtilis str 168, version 2.01: 8 reactions and 12 genes.

reaction | equation | compartment | EC | gene rule | PMID
2-dehydro-3-deoxy-6-phosphogalactonate aldolase | 2-Dehydro-3-deoxy-D-galactonate 6-phosphate <=> Glyceraldehyde 3-phosphate + Pyruvate | cytosol | 4.1.2.21 | g.423.peg.4233 | -
galactose-6-phosphate isomerase | 6-Phospho-D-galactose <=> D-Tagatose 6-phosphate | cytosol | 5.3.1.26 | g.423.peg.2341 | -
b-galactosidase | Water + Lactose => D-Galactose + D-glucose | cytosol | 3.2.1.23 | (g.423.peg.2233 or g.423.peg.4202) or (g.423.peg.2233 or g.423.peg.4202) | -
Galactokinase | ATP + D-Galactose => ADP + D-galactopyranose 1-phosphate + proton | cytosol | 2.7.1.6 | g.423.peg.3221 | -
Galactose-1-Phosphate Uridylyltransferase | D-galactopyranose 1-phosphate + proton + UTP <=> Diphosphate + UDP-D-galactose(2-) | cytosol | 2.7.7.10, 2.7.7.64 | g.423.peg.3225 | -
UDPglucose 4-Epimerase | UDPglucose <=> UDP-D-galactose(2-) | cytosol | 5.1.3.2 | g.423.peg.2629 or g.423.peg.3628 | -
UDPglucose-Hexose-1-Phosphate Uridylyltransferase | D-galactopyranose 1-phosphate + UDPglucose <=> D-Glucose 1-phosphate + UDP-D-galactose(2-) | cytosol | 2.7.7.12 | - | -
UTP-Glucose-1-Phosphate Uridylyltransferase | D-Glucose 1-phosphate + proton + UTP <=> Diphosphate + UDPglucose | cytosol | 2.7.7.9 | g.423.peg.3612 or g.423.peg.2912 or g.423.peg.1716 or g.423.peg.3395 | -

Subsystem: Galactose metabolism